One subsystem of Arabidopsis_Metabolism (HAHerrmann/CBM_Matlab), a genome-scale metabolic model of Arabidopsis thaliana: 5 reactions and 12 genes.

1. Glu decarboxylase, EC 4.1.1.15
   H+, proton + Glutamate → CO2, carbon dioxide + GABA, 4-Aminobutyrate  (cytosol)
   Genes: 6*(GAD [AT5G17330] or GAD2 [AT1G65960] or GAD3 [AT2G02000] or GAD4 [AT2G02010] or GAD5 [AT3G17760])

2. GABA transaminase, EC 2.6.1.19
   GABA, 4-Aminobutyrate + Pyruvate ⇌ Alanine + Succinate semialdehyde  (mitochondrion)
   Genes: 2*(POP2 [AT3G22200])

3. SCA-SeA dehydrogenase, EC 1.2.1.24
   Succinate semialdehyde + NAD+ + H2O, water → NADH + 2 H+, proton + Succinate  (mitochondrion)
   Genes: 4*(ALDH5F1 [AT1G79440])

4. Glu dehydrogenase, EC 1.4.1.2
   Glutamate + H2O, water + NAD+ → NADH + H+, proton + alpha-Ketoglutarate, 2-Oxoglutarate + Ammonia  (mitochondrion)
   Genes: 6*(GDH1 [AT5G18170] or GDH2 [AT5G07440])

5. GABA transaminase, EC 2.6.1.19
   GABA, 4-Aminobutyrate + alpha-Ketoglutarate, 2-Oxoglutarate → Glutamate + Succinate semialdehyde  (mitochondrion)
   Genes: 2*(POP2 [AT3G22200])

Subsystem: glutamate degradation